One subsystem of Path2Models BMID000000142748, a genome-scale metabolic model of Enterococcus hirae (strain ATCC 9790 / DSM 20160 / JCM 8729 / LMG 6399 / NBRC 3181 / NCIMB 6459 / NCDO 1258): 1 reaction and 3 genes.
The model assigns no subsystems; reactions are grouped by the KEGG pathway of their KEGG reaction, so a group may be only a fragment of its pathway. Arrows are two-way because the pipeline did not curate directions.

1. beta-D-Glucosyl-2-coumarinate glucohydrolase, EC 3.2.1.21
   H2O + cis-beta-D-glucosyl-2-hydroxycinnamate <=> cis-2-coumarate + D-glucopyranose  (intracellular)
   Genes: EHR_09245 or EHR_10485 or EHR_10940

Genes: EHR_09245, EHR_10485, EHR_10940

Subsystem: Phenylpropanoid biosynthesis